# Microbial metabolism in diverse environments - Mycobacterium intracellulare subsp. chimaera (part 3 of 3)
KEGG pathway mchi01120
Organism: Mycobacterium intracellulare subsp. chimaera (Prokaryotes > Bacteria > Actinomycetota > Mycobacterium)
Projected from a reference pathway through KEGG orthologs, so not all of it need apply to this organism.

Further reactions:
- Links 3-Hydroxy-5,9,17-trioxo-4,5:9,10-disecoandrosta-1(10),2-dien-4-oate and 3-[(3aS,4S,7aS)-7a-Methyl-1,5-dioxo-octahydro-1H-inden-4-yl]propanoate. 3-Hydroxy-5,9,17-trioxo-4,5:9,10-disecoandrosta-1(10),2-dien-4-oate + H2O <=> 3-[(3aS,4S,7aS)-7a-Methyl-1,5-dioxo-octahydro-1H-inden-4-yl]propanoate + (2Z,4Z)-2-Hydroxyhexa-2,4-dienoate (R09883, EC 3.7.1.17). Catalysed by 4,5:9,10-diseco-3-hydroxy-5,9,17-trioxoandrosta-1(10),2-diene-4-oate hydrolase: AN480_02500.
- 3-[(3aS,4S,7aS)-7a-Methyl-1,5-dioxo-octahydro-1H-inden-4-yl]propanoate <=> 3-[(3aS,4S,7aS)-7a-Methyl-1,5-dioxo-octahydro-1H-inden-4-yl]propanoyl-CoA. ATP + 3-[(3aS,4S,7aS)-7a-Methyl-1,5-dioxo-octahydro-1H-inden-4-yl]propanoate + CoA <=> AMP + Diphosphate + 3-[(3aS,4S,7aS)-7a-Methyl-1,5-dioxo-octahydro-1H-inden-4-yl]propanoyl-CoA (R10769, EC 6.2.1.41). Catalysed by HIP---CoA ligase: AN480_02540, AN480_05365.
- (4R,7R)-4-Isopropenyl-7-methyl-2-oxo-oxepanone <=> (3R)-6-Hydroxy-3-isopropenyl-heptanoate. (4R,7R)-4-Isopropenyl-7-methyl-2-oxo-oxepanone + H2O <=> (3R)-6-Hydroxy-3-isopropenyl-heptanoate (R06390, EC 3.1.1.83). Catalysed by epsilon-lactone hydrolase: AN480_03940, AN480_04150.
- Cyclohexanone <=> epsilon-Caprolactone. Cyclohexanone + Oxygen + NADPH + H+ <=> epsilon-Caprolactone + NADP+ + H2O (R02231, EC 1.14.13.22). Catalysed by cyclohexanone monooxygenase: AN480_25660, AN480_26135.
- epsilon-Caprolactone <=> 6-Hydroxyhexanoic acid. epsilon-Caprolactone + H2O <=> 6-Hydroxyhexanoic acid (R03751, EC 3.1.1.83). Catalysed by epsilon-lactone hydrolase: AN480_03940, AN480_04150.
- N-Succinyl-LL-2,6-diaminoheptanedioate <=> LL-2,6-Diaminoheptanedioate. N-Succinyl-LL-2,6-diaminoheptanedioate + H2O <=> Succinate + LL-2,6-Diaminoheptanedioate (R02734, EC 3.5.1.18). Catalysed by succinyl-diaminopimelate desuccinylase: AN480_07315.
- LL-2,6-Diaminoheptanedioate <=> meso-2,6-Diaminoheptanedioate (R02735, EC 5.1.1.7). Catalysed by diaminopimelate epimerase: AN480_10625, AN480_18270.
- meso-2,6-Diaminoheptanedioate <=> L-Lysine. meso-2,6-Diaminoheptanedioate <=> L-Lysine + CO2 (R00451, EC 4.1.1.20). Catalysed by diaminopimelate decarboxylase: AN480_06390, AN480_07745, AN480_09520, AN480_12940.
- L-Fuculose 1-phosphate <=> (S)-Lactaldehyde + Glycerone phosphate. L-Fuculose 1-phosphate <=> Glycerone phosphate + (S)-Lactaldehyde (R02262, EC 4.1.2.17). Catalysed by L-fuculose-phosphate aldolase: AN480_17215, AN480_22575.
- 2-Hydroxycyclohexan-1-one <=> 1-Oxa-2-oxo-3-hydroxycycloheptane. NADPH + 2-Hydroxycyclohexan-1-one + H+ + Oxygen <=> NADP+ + 1-Oxa-2-oxo-3-hydroxycycloheptane + H2O (R06622, EC 1.14.13.22). Catalysed by cyclohexanone monooxygenase: AN480_25660, AN480_26135.
- 2-Carboxy-2,5-dihydro-5-oxofuran-2-acetate <=> 3-Carboxy-cis,cis-muconate (R03307, EC 5.5.1.2). Catalysed by 3-carboxy-cis,cis-muconate cycloisomerase: AN480_17735.
- 2-Carboxy-2,5-dihydro-5-oxofuran-2-acetate <=> 2-Oxo-2,3-dihydrofuran-5-acetate. 2-Carboxy-2,5-dihydro-5-oxofuran-2-acetate <=> 2-Oxo-2,3-dihydrofuran-5-acetate + CO2 (R03470, EC 4.1.1.44). Catalysed by 4-carboxymuconolactone decarboxylase: AN480_03030, AN480_05155, AN480_11085, AN480_11135, AN480_17950, AN480_19970.
- D-Allose 6-phosphate <=> D-Allulose 6-phosphate (R09030, EC 5.3.1.6). Catalysed by ribose 5-phosphate isomerase B: AN480_08705.
- 3-Hydroxy-3-(4-methylpent-3-en-1-yl)glutaryl-CoA <=> 7-Methyl-3-oxo-6-octenoyl-CoA. 3-Hydroxy-3-(4-methylpent-3-en-1-yl)glutaryl-CoA <=> 7-Methyl-3-oxo-6-octenoyl-CoA + Acetate (R08090, EC 4.1.3.4). Catalysed by hydroxymethylglutaryl-CoA lyase: AN480_20390.
- 7-Methyl-3-oxo-6-octenoyl-CoA <=> 5-Methylhex-4-enoyl-CoA + Acetyl-CoA. 7-Methyl-3-oxo-6-octenoyl-CoA + CoA <=> 5-Methylhex-4-enoyl-CoA + Acetyl-CoA (R08091, EC 2.3.1.16). Catalysed by acetyl-CoA acyltransferase: AN480_04775, AN480_05025, AN480_06990, AN480_10865, AN480_18580, AN480_21285.
- (2E)-5-Methylhexa-2,4-dienoyl-CoA <=> 3-Hydroxy-5-methylhex-4-enoyl-CoA. (2E)-5-Methylhexa-2,4-dienoyl-CoA + H2O <=> 3-Hydroxy-5-methylhex-4-enoyl-CoA (R08093, EC 4.2.1.17). Catalysed by enoyl-CoA hydratase: AN480_06590, AN480_08590, AN480_16445, AN480_19710; 3-hydroxyacyl-CoA dehydrogenase / enoyl-CoA hydratase / 3-hydroxybutyryl-CoA epimerase: AN480_05415.
- 3-Hydroxy-5-methylhex-4-enoyl-CoA <=> 5-Methyl-3-oxo-4-hexenoyl-CoA. 3-Hydroxy-5-methylhex-4-enoyl-CoA + NAD+ <=> 5-Methyl-3-oxo-4-hexenoyl-CoA + NADH + H+ (R08094, EC 1.1.1.35). Catalysed by 3-hydroxyacyl-CoA dehydrogenase / enoyl-CoA hydratase / 3-hydroxybutyryl-CoA epimerase: AN480_05415.
- 5-Methyl-3-oxo-4-hexenoyl-CoA <=> 3-Methylcrotonyl-CoA. 5-Methyl-3-oxo-4-hexenoyl-CoA + CoA <=> 3-Methylcrotonyl-CoA + Acetyl-CoA (R08095, EC 2.3.1.16). Catalysed by acetyl-CoA acyltransferase: AN480_04775, AN480_05025, AN480_06990, AN480_10865, AN480_18580, AN480_21285.
- O-Phospho-L-serine <=> 3-Phosphonooxypyruvate. O-Phospho-L-serine + 2-Oxoglutarate <=> 3-Phosphonooxypyruvate + L-Glutamate (R04173, EC 2.6.1.52). Catalysed by phosphoserine aminotransferase: AN480_05585.
- 2,3,4,5-Tetrahydrodipicolinate <=> (2S,4S)-4-Hydroxy-2,3,4,5-tetrahydrodipicolinate. 2,3,4,5-Tetrahydrodipicolinate + NAD+ + H2O <=> (2S,4S)-4-Hydroxy-2,3,4,5-tetrahydrodipicolinate + NADH + H+ (R04198, EC 1.17.1.8). Catalysed by 4-hydroxy-tetrahydrodipicolinate reductase: AN480_18480, AN480_18490.
- 2,3,4,5-Tetrahydrodipicolinate <=> (2S,4S)-4-Hydroxy-2,3,4,5-tetrahydrodipicolinate. 2,3,4,5-Tetrahydrodipicolinate + NADP+ + H2O <=> (2S,4S)-4-Hydroxy-2,3,4,5-tetrahydrodipicolinate + NADPH + H+ (R04199, EC 1.17.1.8). Catalysed by 4-hydroxy-tetrahydrodipicolinate reductase: AN480_18480, AN480_18490.
- Protoanemonin <=> cis-Acetylacrylate. Protoanemonin + H2O <=> cis-Acetylacrylate (R05510, EC 3.1.1.45). Catalysed by carboxymethylenebutenolidase: AN480_06515, AN480_12270, AN480_18430.
- 2,3,4,5-Tetrahydrodipicolinate <=> N-Succinyl-2-L-amino-6-oxoheptanedioate. Succinyl-CoA + 2,3,4,5-Tetrahydrodipicolinate + H2O <=> CoA + N-Succinyl-2-L-amino-6-oxoheptanedioate (R04365, EC 2.3.1.117). Catalysed by 2,3,4,5-tetrahydropyridine-2,6-dicarboxylate N-succinyltransferase: AN480_07300.
- N-Succinyl-LL-2,6-diaminoheptanedioate <=> N-Succinyl-2-L-amino-6-oxoheptanedioate. N-Succinyl-LL-2,6-diaminoheptanedioate + 2-Oxoglutarate <=> N-Succinyl-2-L-amino-6-oxoheptanedioate + L-Glutamate (R04475, EC 2.6.1.17). Catalysed by acetylornithine/N-succinyldiaminopimelate aminotransferase: AN480_15405; N-succinyldiaminopimelate aminotransferase: AN480_05405.
- cis-4-Carboxymethylenebut-2-en-4-olide <=> 2-Maleylacetate. cis-4-Carboxymethylenebut-2-en-4-olide + H2O <=> 2-Maleylacetate (R03893, EC 3.1.1.45). Catalysed by carboxymethylenebutenolidase: AN480_06515, AN480_12270, AN480_18430.
- 1,2-Dichloroethane <=> 2-Chloroethanol. 1,2-Dichloroethane + H2O <=> 2-Chloroethanol + Hydrochloric acid (R05284, EC 3.8.1.5). Catalysed by haloalkane dehalogenase: AN480_01590, AN480_10900.
- Chloroacetaldehyde <=> Chloroacetic acid. Chloroacetaldehyde + NAD+ + H2O <=> Chloroacetic acid + NADH + H+ (R05286, EC 1.2.1.3). Catalysed by aldehyde dehydrogenase (NAD+): AN480_03015, AN480_05160, AN480_05245, AN480_06985, AN480_07280, AN480_08410, AN480_09620, AN480_09790, AN480_10725, AN480_14990, AN480_17955, AN480_20955, AN480_23300, AN480_25295, AN480_25810, AN480_26115.
- Chloroacetic acid <=> Glycolate. Chloroacetic acid + H2O <=> Glycolate + Hydrochloric acid (R05287, EC 3.8.1.2). Catalysed by 2-haloacid dehalogenase: AN480_00770, AN480_03175.
- trans-1,3-Dichloropropene <=> trans-3-Chloro-2-propene-1-ol. trans-1,3-Dichloropropene + H2O <=> trans-3-Chloro-2-propene-1-ol + Hydrochloric acid (R05367, EC 3.8.1.5). Catalysed by haloalkane dehalogenase: AN480_01590, AN480_10900.
- trans-3-Chloro-2-propene-1-ol <=> trans-3-Chloroallyl aldehyde. trans-3-Chloro-2-propene-1-ol + NAD+ <=> trans-3-Chloroallyl aldehyde + NADH + H+ (R05233, EC 1.1.1.1). Catalysed by alcohol dehydrogenase: AN480_04220; S-(hydroxymethyl)glutathione dehydrogenase / alcohol dehydrogenase: AN480_02985, AN480_10860, AN480_23350; alcohol dehydrogenase, propanol-preferring: AN480_14130.
- trans-3-Chloroallyl aldehyde <=> trans-3-Chloroacrylic acid. trans-3-Chloroallyl aldehyde + H2O <=> trans-3-Chloroacrylic acid + 2 H+ (R05237, EC 1.2.1.3). Catalysed by aldehyde dehydrogenase (NAD+): AN480_03015, AN480_05160, AN480_05245, AN480_06985, AN480_07280, AN480_08410, AN480_09620, AN480_09790, AN480_10725, AN480_14990, AN480_17955, AN480_20955, AN480_23300, AN480_25295, AN480_25810, AN480_26115.
- cis-1,3-Dichloropropene <=> cis-3-Chloro-2-propene-1-ol. cis-1,3-Dichloropropene + H2O <=> cis-3-Chloro-2-propene-1-ol + Hydrochloric acid (R05368, EC 3.8.1.5). Catalysed by haloalkane dehalogenase: AN480_01590, AN480_10900.
- cis-3-Chloro-2-propene-1-ol <=> cis-3-Chloroallyl aldehyde. cis-3-Chloro-2-propene-1-ol + NAD+ <=> cis-3-Chloroallyl aldehyde + NADH + H+ (R05234, EC 1.1.1.1). Catalysed by alcohol dehydrogenase: AN480_04220; S-(hydroxymethyl)glutathione dehydrogenase / alcohol dehydrogenase: AN480_02985, AN480_10860, AN480_23350; alcohol dehydrogenase, propanol-preferring: AN480_14130.
- cis-3-Chloroallyl aldehyde <=> cis-3-Chloroacrylic acid. cis-3-Chloroallyl aldehyde + H2O <=> cis-3-Chloroacrylic acid + 2 H+ (R05238, EC 1.2.1.3). Catalysed by aldehyde dehydrogenase (NAD+): AN480_03015, AN480_05160, AN480_05245, AN480_06985, AN480_07280, AN480_08410, AN480_09620, AN480_09790, AN480_10725, AN480_14990, AN480_17955, AN480_20955, AN480_23300, AN480_25295, AN480_25810, AN480_26115.
- 1,3,4,6-Tetrachloro-1,4-cyclohexadiene <=> 2,4,5-Trichloro-2,5-cyclohexadiene-1-ol. 1,3,4,6-Tetrachloro-1,4-cyclohexadiene + H2O <=> 2,4,5-Trichloro-2,5-cyclohexadiene-1-ol + Hydrochloric acid (R05369, EC 3.8.1.5). Catalysed by haloalkane dehalogenase: AN480_01590, AN480_10900.
- 2,4,5-Trichloro-2,5-cyclohexadiene-1-ol <=> 2,5-Dichloro-2,5-cyclohexadiene-1,4-diol. 2,4,5-Trichloro-2,5-cyclohexadiene-1-ol + H2O <=> 2,5-Dichloro-2,5-cyclohexadiene-1,4-diol + Hydrochloric acid (R05370, EC 3.8.1.5). Catalysed by haloalkane dehalogenase: AN480_01590, AN480_10900.
- Hydroxylaminobenzene <=> 2-Aminophenol. 2-Aminophenol <=> Hydroxylaminobenzene (R05383, EC 5.4.4.1). Catalysed by (hydroxyamino)benzene mutase: AN480_22230.
- 2-Hydroxy-6-oxoocta-2,4,7-trienoate <=> 2-Hydroxy-2,4-pentadienoate + Acrylic acid. 2-Hydroxy-6-oxoocta-2,4,7-trienoate + H2O <=> 2-Hydroxy-2,4-pentadienoate + Acrylic acid (R05362, EC 3.7.1.9). Catalysed by 2-hydroxymuconate-semialdehyde hydrolase: AN480_04855.
- Phenylacetaldehyde <=> Phenylacetic acid. Phenylacetaldehyde + NAD+ + H2O <=> Phenylacetic acid + NADH + H+ (R02536, EC 1.2.1.39). Catalysed by phenylacetaldehyde dehydrogenase: AN480_10755, AN480_13655.
- Benzoylacetyl-CoA <=> Benzoyl-CoA. Benzoylacetyl-CoA + CoA <=> Benzoyl-CoA + Acetyl-CoA (R05506, EC 2.3.1.16). Catalysed by acetyl-CoA acyltransferase: AN480_04775, AN480_05025, AN480_06990, AN480_10865, AN480_18580, AN480_21285.
- 3-(2,3-Dihydroxyphenyl)propanoate <=> 2-Hydroxy-6-oxonona-2,4-diene-1,9-dioate. 3-(2,3-Dihydroxyphenyl)propanoate + Oxygen <=> 2-Hydroxy-6-oxonona-2,4-diene-1,9-dioate (R04376, EC 1.13.11.16). Catalysed by 2,3-dihydroxyphenylpropionate 1,2-dioxygenase: mhpB.
- 3-(3-Hydroxyphenyl)propanoic acid <=> 3-(2,3-Dihydroxyphenyl)propanoate. 3-(3-Hydroxyphenyl)propanoic acid + Oxygen + NADH + H+ <=> 3-(2,3-Dihydroxyphenyl)propanoate + H2O + NAD+ (R06786, EC 1.14.13.127). Catalysed by 3-(3-hydroxy-phenyl)propionate hydroxylase: AN480_04825.
- Phenylpropanoate <=> cis-3-(Carboxy-ethyl)-3,5-cyclo-hexadiene-1,2-diol. Phenylpropanoate + Oxygen + NADH + H+ <=> cis-3-(Carboxy-ethyl)-3,5-cyclo-hexadiene-1,2-diol + NAD+ (R06782, EC 1.14.12.19). Catalysed by 3-phenylpropionate/trans-cinnamate dioxygenase ferredoxin reductase component: AN480_04250, AN480_14090.
- cis-2-Chloro-4-carboxymethylenebut-2-en-1,4-olide <=> 2-Chloromaleylacetate. cis-2-Chloro-4-carboxymethylenebut-2-en-1,4-olide + H2O <=> 2-Chloromaleylacetate (R05511, EC 3.1.1.45). Catalysed by carboxymethylenebutenolidase: AN480_06515, AN480_12270, AN480_18430.
- trans-4-Carboxymethylenebut-2-en-4-olide <=> 2-Maleylacetate. trans-4-Carboxymethylenebut-2-en-4-olide + H2O <=> 2-Maleylacetate (R06838, EC 3.1.1.45). Catalysed by carboxymethylenebutenolidase: AN480_06515, AN480_12270, AN480_18430.
- Biuret <=> Urea-1-carboxylate. Biuret + H2O <=> Urea-1-carboxylate + Ammonia (R05563, EC 3.5.1.84). Catalysed by biuret amidohydrolase: AN480_08225.
- (4S,7R)-4-Isopropenyl-7-methyl-2-oxo-oxepanone <=> (3S)-6-Hydroxy-3-isopropenyl-heptanoate. (4S,7R)-4-Isopropenyl-7-methyl-2-oxo-oxepanone + H2O <=> (3S)-6-Hydroxy-3-isopropenyl-heptanoate (R06392, EC 3.1.1.83). Catalysed by epsilon-lactone hydrolase: AN480_03940, AN480_04150.
- (R)-Limonene <=> Limonene-1,2-epoxide. (R)-Limonene + NADH + Oxygen + H+ <=> Limonene-1,2-epoxide + NAD+ + H2O (R06398, EC 1.14.13.107). Catalysed by limonene 1,2-monooxygenase: AN480_02260, AN480_13590, AN480_13625, AN480_13760.
- Limonene-1,2-epoxide <=> Limonene-1,2-diol. Limonene-1,2-epoxide + H2O <=> Limonene-1,2-diol (R05784, EC 3.3.2.8). Catalysed by limonene-1,2-epoxide hydrolase: AN480_10690, AN480_13405, AN480_18340.
- 2,5-Dichloro-carboxymethylenebut-2-en-4-olide <=> 2,5-Dichloro-4-oxohex-2-enedioate. 2,5-Dichloro-carboxymethylenebut-2-en-4-olide + H2O <=> 2,5-Dichloro-4-oxohex-2-enedioate (R06835, EC 3.1.1.45). Catalysed by carboxymethylenebutenolidase: AN480_06515, AN480_12270, AN480_18430.
- 4'-Hydroxyacetophenone <=> 4-Hydroxyphenyl acetate. 4'-Hydroxyacetophenone + NADPH + H+ + Oxygen <=> 4-Hydroxyphenyl acetate + NADP+ + H2O (R06892, EC 1.14.13.84). Catalysed by 4-hydroxyacetophenone monooxygenase: AN480_10590, AN480_13895.
- 1-Hydroxymethylnaphthalene <=> 1-Naphthaldehyde. 1-Hydroxymethylnaphthalene + NAD+ <=> 1-Naphthaldehyde + NADH + H+ (R06917, EC 1.1.1.1). Catalysed by alcohol dehydrogenase: AN480_04220; S-(hydroxymethyl)glutathione dehydrogenase / alcohol dehydrogenase: AN480_02985, AN480_10860, AN480_23350; alcohol dehydrogenase, propanol-preferring: AN480_14130.
- (2-Naphthyl)methanol <=> 2-Naphthaldehyde. (2-Naphthyl)methanol + NAD+ <=> 2-Naphthaldehyde + NADH + H+ (R06927, EC 1.1.1.1). Catalysed by alcohol dehydrogenase: AN480_04220; S-(hydroxymethyl)glutathione dehydrogenase / alcohol dehydrogenase: AN480_02985, AN480_10860, AN480_23350; alcohol dehydrogenase, propanol-preferring: AN480_14130.
- 2-Phenylacetamide <=> Phenylacetic acid. 2-Phenylacetamide + H2O <=> Phenylacetic acid + Ammonia (R02540, EC 3.5.1.4). Catalysed by amidase: AN480_02910, AN480_07575, AN480_10295, AN480_18915.
- beta-1,2,3,4,5,6-Hexachlorocyclohexane <=> beta-2,3,4,5,6-Pentachlorocyclohexanol. beta-1,2,3,4,5,6-Hexachlorocyclohexane + H2O <=> beta-2,3,4,5,6-Pentachlorocyclohexanol + Hydrochloric acid (R07669, EC 3.8.1.5). Catalysed by haloalkane dehalogenase: AN480_01590, AN480_10900.
- beta-2,3,4,5,6-Pentachlorocyclohexanol <=> beta-2,3,5,6-Tetrachloro-1,4-cyclohexanediol. beta-2,3,4,5,6-Pentachlorocyclohexanol + H2O <=> beta-2,3,5,6-Tetrachloro-1,4-cyclohexanediol + Hydrochloric acid (R07670, EC 3.8.1.5). Catalysed by haloalkane dehalogenase: AN480_01590, AN480_10900.
- Thiobenzamide <=> Thiobenzamide S-oxide. Thiobenzamide + Oxygen + NADPH + H+ <=> Thiobenzamide S-oxide + NADP+ + H2O (R07836, EC 1.14.13.-). Catalysed by monooxygenase: AN480_00940, AN480_03820.
- Thiobenzamide S-oxide <=> Thiobenzamide S,S-dioxide. Thiobenzamide S-oxide + NADPH + H+ + Oxygen <=> Thiobenzamide S,S-dioxide + NADP+ + H2O (R07837, EC 1.14.13.-). Catalysed by monooxygenase: AN480_00940, AN480_03820.
- Benzamide <=> Benzoate. Benzamide + H2O <=> Benzoate + Ammonia (R05590, EC 3.5.1.4). Catalysed by amidase: AN480_02910, AN480_07575, AN480_10295, AN480_18915.
- 2,4-Diamino-6-nitrotoluene <=> 2,4-Diamino-6-hydroxylaminotoluene (R08034, EC 1.12.99.6). Catalysed by hydrogenase large subunit: AN480_28840; hydrogenase small subunit: AN480_28845; uptake hydrogenase small subunit: AN480_28665; uptake hydrogenase large subunit: AN480_28660.
- 2,4-Diamino-6-nitrotoluene <=> 4-Acetamido-2-amino-6-nitrotoluene. 2,4-Diamino-6-nitrotoluene + Acetyl-CoA <=> 4-Acetamido-2-amino-6-nitrotoluene + CoA (R08036, EC 2.3.1.5). Catalysed by arylamine N-acetyltransferase: AN480_02515.
- Links (R)-(+)-Citronellal and Citronellate. (R)-(+)-Citronellal + NAD+ + H2O <=> Citronellate + NADH + H+ (R08087, EC 1.2.1.-). Catalysed by citronellol/citronellal dehydrogenase: AN480_04695, AN480_19920, AN480_21215.
- Links (S)-(-)-Citronellal and Citronellate. (S)-(-)-Citronellal + NAD+ + H2O <=> Citronellate + NADH + H+ (R08096, EC 1.2.1.-). Catalysed by citronellol/citronellal dehydrogenase: AN480_04695, AN480_19920, AN480_21215.
- 5-Fluoromuconolactone <=> 2-Maleylacetate. 5-Fluoromuconolactone + H2O <=> 2-Maleylacetate + Hydrofluoric acid (R08120, EC 3.1.1.45). Catalysed by carboxymethylenebutenolidase: AN480_06515, AN480_12270, AN480_18430.
- 4-Fluoromuconolactone <=> 2-Maleylacetate. 4-Fluoromuconolactone + H2O <=> 2-Maleylacetate + Hydrofluoric acid (R08121, EC 3.1.1.45). Catalysed by carboxymethylenebutenolidase: AN480_06515, AN480_12270, AN480_18430.
- L-Fucose <=> L-Fucono-1,5-lactone. L-Fucose + NAD+ <=> L-Fucono-1,5-lactone + NADH + H+ (R08926, EC 1.1.1.122). Catalysed by D-threo-aldose 1-dehydrogenase: AN480_06205.
- 2,3,5-Trichlorodienelactone <=> 2,3,5-Trichloromaleylacetate. 2,3,5-Trichlorodienelactone + H2O <=> 2,3,5-Trichloromaleylacetate (R09136, EC 3.1.1.45). Catalysed by carboxymethylenebutenolidase: AN480_06515, AN480_12270, AN480_18430.
- 3-Chloro-2-methyldienelactone <=> 3-Chloro-2-methylmaleylacetate. 3-Chloro-2-methyldienelactone + H2O <=> 3-Chloro-2-methylmaleylacetate (R09220, EC 3.1.1.45). Catalysed by carboxymethylenebutenolidase: AN480_06515, AN480_12270, AN480_18430.
- 2-Chloro-5-methyl-cis-dienelactone <=> 2-Chloro-5-methylmaleylacetate. 2-Chloro-5-methyl-cis-dienelactone + H2O <=> 2-Chloro-5-methylmaleylacetate (R09222, EC 3.1.1.45). Catalysed by carboxymethylenebutenolidase: AN480_06515, AN480_12270, AN480_18430.
- (S)-Limonene <=> (4S)-Limonene-1,2-epoxide. (S)-Limonene + NADH + H+ + Oxygen <=> (4S)-Limonene-1,2-epoxide + NAD+ + H2O (R09385, EC 1.14.13.107). Catalysed by limonene 1,2-monooxygenase: AN480_02260, AN480_13590, AN480_13625, AN480_13760.
- (4S)-Limonene-1,2-epoxide <=> (1R,2R,4S)-Limonene-1,2-diol. (4S)-Limonene-1,2-epoxide + H2O <=> (1R,2R,4S)-Limonene-1,2-diol (R09387, EC 3.3.2.8). Catalysed by limonene-1,2-epoxide hydrolase: AN480_10690, AN480_13405, AN480_18340.
- (S)-Limonene <=> (4S)-Limonene-1,2-epoxide. (S)-Limonene + NADPH + Oxygen + H+ <=> (4S)-Limonene-1,2-epoxide + NADP+ + H2O (R09389, EC 1.14.13.107). Catalysed by limonene 1,2-monooxygenase: AN480_02260, AN480_13590, AN480_13625, AN480_13760.
- (R)-Limonene <=> Limonene-1,2-epoxide. (R)-Limonene + NADPH + Oxygen + H+ <=> Limonene-1,2-epoxide + NADP+ + H2O (R09393, EC 1.14.13.107). Catalysed by limonene 1,2-monooxygenase: AN480_02260, AN480_13590, AN480_13625, AN480_13760.
- Cholesterol <=> Cholest-4-en-3-one. Cholesterol + NAD+ <=> Cholest-4-en-3-one + NADH + H+ (R09920, EC 1.1.1.145, 5.3.3.1). Catalysed by 3beta-hydroxy-Delta5-steroid dehydrogenase / steroid Delta-isomerase: AN480_06750.
- 1D-chiro-Inositol <=> 1-Keto-D-chiro-inositol. 1D-chiro-Inositol + NAD+ <=> 1-Keto-D-chiro-inositol + NADH + H+ (R09951, EC 1.1.1.369). Catalysed by myo-inositol 2-dehydrogenase / D-chiro-inositol 1-dehydrogenase: AN480_27980.
- 5alpha-Androstane-3,17-dione <=> Androstenedione. 5alpha-Androstane-3,17-dione + Acceptor <=> Androstenedione + Reduced acceptor (R01834, EC 1.3.99.5). Catalysed by 3-oxo-5alpha-steroid 4-dehydrogenase: AN480_14940.
- 5-Androstene-3,17-dione <=> Androstenedione (R09955, EC 5.3.3.1). Catalysed by steroid Delta-isomerase: AN480_02725, AN480_02980, AN480_06660, AN480_07710.
- Links beta-Citronellol and (R)-(+)-Citronellal. beta-Citronellol + NAD+ <=> (R)-(+)-Citronellal + NADH + H+ (R10125, EC 1.1.1.-). Catalysed by citronellol/citronellal dehydrogenase: AN480_04695, AN480_19920, AN480_21215.
- Links (-)-Citronellol and (S)-(-)-Citronellal. (-)-Citronellol + NAD+ <=> (S)-(-)-Citronellal + NADH + H+ (R10126, EC 1.1.1.-). Catalysed by citronellol/citronellal dehydrogenase: AN480_04695, AN480_19920, AN480_21215.
- Methanesulfonic acid <=> Sulfite. Methanesulfonic acid + Reduced FMN + Oxygen <=> FMN + Sulfite + H2O + Formaldehyde (R10206, EC 1.14.14.34, 1.14.14.5). Catalysed by alkanesulfonate monooxygenase: AN480_17095, AN480_23615.
- 3,24-Dioxocholest-4-en-26-oyl-CoA <=> 3-Oxochol-4-en-24-oyl-CoA. 3,24-Dioxocholest-4-en-26-oyl-CoA + CoA <=> 3-Oxochol-4-en-24-oyl-CoA + Propanoyl-CoA (R13467, EC 2.3.1.16). Catalysed by acetyl-CoA acyltransferase: AN480_04775, AN480_05025, AN480_06990, AN480_10865, AN480_18580, AN480_21285.
- 3-Oxochol-4-en-24-oyl-CoA <=> 3-Oxochol-4,22-dien-24-oyl-CoA. 3-Oxochol-4-en-24-oyl-CoA + Acceptor <=> 3-Oxochol-4,22-dien-24-oyl-CoA + Reduced acceptor (R13468, EC 1.3.99.-). Catalysed by 3-oxochol-4-en-24-oyl-CoA dehydrogenase: AN480_02470.
- 3,22-Dioxochol-4-en-24-oyl-CoA <=> 3-Oxopregnene-20-carboxyl-CoA. 3,22-Dioxochol-4-en-24-oyl-CoA + CoA <=> 3-Oxopregnene-20-carboxyl-CoA + Acetyl-CoA (R13471, EC 2.3.1.16). Catalysed by acetyl-CoA acyltransferase: AN480_04775, AN480_05025, AN480_06990, AN480_10865, AN480_18580, AN480_21285.
- 3-Oxo-4,17-pregnadiene-20-carboxyl-CoA <=> 17-Hydroxy-3-oxo-4-pregnene-20-carboxyl-CoA. 3-Oxo-4,17-pregnadiene-20-carboxyl-CoA + H2O <=> 17-Hydroxy-3-oxo-4-pregnene-20-carboxyl-CoA (R13473, EC 4.2.1.-). Catalysed by 3-oxo-4,17-pregnadiene-20-carboxyl-CoA hydratase alpha subunit: AN480_02645; 3-oxo-4,17-pregnadiene-20-carboxyl-CoA hydratase beta subunit: AN480_02650.
- 17-Hydroxy-3-oxo-4-pregnene-20-carboxyl-CoA <=> Androstenedione. 17-Hydroxy-3-oxo-4-pregnene-20-carboxyl-CoA <=> Androstenedione + Propanoyl-CoA (R13474, EC 4.1.3.-). Catalysed by 17-hydroxy-3-oxo-4-pregnene-20-carboxyl-CoA lyase: AN480_02655.
- 3-[(3aS,4S,5R,7aS)-5-Hydroxy-7a-methyl-1-oxooctahydro-1H-inden-4-yl]-3-oxopropanoyl-CoA <=> (3aS,4S,5R,7aS)-5-Hydroxy-7a-methyl-1-oxooctahydro-1H-indene-4-carboxyl-CoA + Acetyl-CoA. 3-[(3aS,4S,5R,7aS)-5-Hydroxy-7a-methyl-1-oxooctahydro-1H-inden-4-yl]-3-oxopropanoyl-CoA + CoA <=> (3aS,4S,5R,7aS)-5-Hydroxy-7a-methyl-1-oxooctahydro-1H-indene-4-carboxyl-CoA + Acetyl-CoA (R13479, EC 2.3.1.16). Catalysed by acetyl-CoA acyltransferase: AN480_04775, AN480_05025, AN480_06990, AN480_10865, AN480_18580, AN480_21285.
- 9-Carboxy-6-methyl-3,7-dioxononanoyl-CoA <=> 7-Carboxy-4-methyl-5-oxoheptanoyl-CoA. 9-Carboxy-6-methyl-3,7-dioxononanoyl-CoA + CoA <=> 7-Carboxy-4-methyl-5-oxoheptanoyl-CoA + Acetyl-CoA (R13483, EC 2.3.1.16). Catalysed by acetyl-CoA acyltransferase: AN480_04775, AN480_05025, AN480_06990, AN480_10865, AN480_18580, AN480_21285.

Other genes on the map:
- AN480_04260: 2Fe-2S ferredoxin [K04755]
- AN480_02635: acyl-CoA dehydrogenase [K22821; EC 1.3.99.-]
- AN480_02640: acyl-CoA dehydrogenase [K22822; EC 1.3.99.-]

Modules complete in this genome:
- Pentose phosphate pathway (Pentose phosphate cycle) (M00004)
- Pentose phosphate pathway, oxidative phase, glucose-6P => ribulose-5P (M00006)
- Pentose phosphate pathway, non-oxidative phase, fructose-6P => ribose-5P (M00007)
- Assimilatory sulfate reduction, sulfate => H2S (M00176)
- Trans-cinnamate degradation, trans-cinnamate => acetyl-CoA (M00545)
- Dissimilatory nitrate reduction, nitrate => ammonia (M00530)
- Phosphate acetyltransferase-acetate kinase pathway, acetyl-CoA => acetate (M00579)
- CAM (Crassulacean acid metabolism), dark (M00168)
- Reductive pentose phosphate cycle (Calvin cycle) (M00165)
- Methylcitrate cycle (M00982)
